One subsystem of AGORA2 Escherichia coli 536, a genome-scale metabolic model of Escherichia coli 536, version 2.01: 12 reactions and 23 genes.

- L-cysteinylglycine + H2O -> L-cysteine + Glycine in the cytosol. Alanyl Aminopeptidase (Cys-Gly) (EC 3.4.11.1, 3.4.11.2, 3.4.11.23, 3.4.13.-, 3.4.13.18), encoded by (ECP_RS00885 or WP_001018194.1) or ECP_RS22960 or ECP_RS12290 or ECP_RS04760 or ECP_RS01345 or ECP_RS04240 or (WP_000133524.1 or ECP_RS12900) or (ECP_RS04240 or ECP_RS23665).
- ATP + L-cysteine + L-glutamate -> ADP + gamma-L-Glutamyl-L-cysteine + H+ + phosphate in the cytosol. Gamma-Glutamylcysteine Synthetase (EC 6.3.2.2), encoded by WP_001130668.1 or WP_000611804.1 or ECP_RS13565.
- ATP + gamma-L-Glutamyl-L-cysteine + Glycine -> ADP + Reduced glutathione + H+ + phosphate in the cytosol. Glutathione Synthetase (EC 6.3.2.3), encoded by ECP_RS15025 or WP_000593259.1.
- 15(S)-HPETE(1-) + 2 Reduced glutathione <-> Oxidized glutathione + H2O + (15S)-15-Hydroxy-5,8,11-cis-13-trans-eicosatetraenoate in the cytosol. Glutathione: 15-HPETE oxidoreductase, encoded by WP_001154199.1 or ECP_RS08455.
- 2 Reduced glutathione + NADP+ <-> Oxidized glutathione + H+ + NADPH in the cytosol. glutathione disulfide reductase (EC 1.8.1.7), encoded by ECP_RS18305.
- 2 Reduced glutathione + Hydrogen peroxide -> Oxidized glutathione + 2 H2O in the cytosol. Glutathione Peroxidase (EC 1.11.1.9), encoded by (WP_001154199.1 or ECP_RS08455) or (WP_001154199.1 or ECP_RS08455).
- (gamma-Glutamylcysteine)n-glycine + Reduced glutathione <-> [Glu(-Cys)]n+1-Gly + Glycine in the cytosol. Glutathione:poly(4-glutamyl-cysteinyl)glycine 4-glutamylcysteinyltransferase, encoded by WP_000595131.1.
- 5-oxoprolinate + ATP + 2 H2O -> ADP + L-glutamate + H+ + phosphate in the cytosol. 5-Oxoproline Amidohydrolase (ATP-Hydrolysing) (Ir) (EC 3.5.2.9), encoded by WP_000105562.1 or ECP_RS14970.
- L-3-Cyanoalanine + L-glutamate + H+ <-> gamma-Glutamyl-beta-cyanoalanine + H2O in the cytosol. (5-Glutamyl)-peptide:amino-acid 5-glutamyltransferase (EC 2.3.2.2), encoded by ECP_RS18050.
- L-3-Cyanoalanine + L-glutamate + 2 H+ -> gamma-Glutamyl-3-aminopropiononitrile + CO2 + H2O in the cytosol. (5-Glutamyl)-peptide:amino-acid 5-glutamyltransferase (EC 2.3.2.2), encoded by ECP_RS18050.
- L-cysteinylglycine + L-glutamate -> Reduced glutathione + H2O in the cytosol. Gamma-glutamyltransferase (EC 2.3.2.2), encoded by ECP_RS18050.
- N1,N8-Bis(glutathionyl)spermidine + Hydroperoxide <-> H2O + ROH + Trypanothione disulfide in the cytosol. trypanothione:hydroperoxide oxidoreductase, encoded by WP_001068682.1.

Subsystem: Glutathione metabolism